A KEGG organism pathway
Organism: Streptomyces malaysiensis subsp. malaysiensis CGMCC0516 (Prokaryotes > Bacteria > Actinomycetota > Streptomyces)
The steps and any description are KEGG's general ones. This genome's genes are matched to them by orthology.
Only part of this genome's gene assignments is listed here.

## Reactions
* Formaldehyde => Formate. Formaldehyde + NAD+ + H2O <=> Formate + NADH + H+ (R00604, EC 1.2.1.46). Catalysed by glutathione-independent formaldehyde dehydrogenase: BV401_10705, BV401_38505.
* Chloroacetaldehyde => Chloroacetic acid. Chloroacetaldehyde + NAD+ + H2O <=> Chloroacetic acid + NADH + H+ (R05286, EC 1.2.1.3). Catalysed by aldehyde dehydrogenase (NAD+): BV401_14780, BV401_21455.
* Chloroacetic acid => Glycolate. Chloroacetic acid + H2O <=> Glycolate + Hydrochloric acid (R05287, EC 3.8.1.2, 3.8.1.3). Catalysed by 2-haloacid dehalogenase: BV401_05440; haloacetate dehalogenase: BV401_14590, BV401_26395.
* trans-3-Chloro-2-propene-1-ol => trans-3-Chloroallyl aldehyde. trans-3-Chloro-2-propene-1-ol + NAD+ <=> trans-3-Chloroallyl aldehyde + NADH + H+ (R05233, EC 1.1.1.1). Catalysed by S-(hydroxymethyl)glutathione dehydrogenase / alcohol dehydrogenase: BV401_14705; alcohol dehydrogenase, propanol-preferring: BV401_03000, BV401_09085, BV401_17005.
* trans-3-Chloroallyl aldehyde => trans-3-Chloroacrylic acid. trans-3-Chloroallyl aldehyde + H2O <=> trans-3-Chloroacrylic acid + 2 H+ (R05237, EC 1.2.1.3). Catalysed by aldehyde dehydrogenase (NAD+): BV401_14780, BV401_21455.
* cis-3-Chloro-2-propene-1-ol => cis-3-Chloroallyl aldehyde. cis-3-Chloro-2-propene-1-ol + NAD+ <=> cis-3-Chloroallyl aldehyde + NADH + H+ (R05234, EC 1.1.1.1). Catalysed by S-(hydroxymethyl)glutathione dehydrogenase / alcohol dehydrogenase: BV401_14705; alcohol dehydrogenase, propanol-preferring: BV401_03000, BV401_09085, BV401_17005.
* cis-3-Chloroallyl aldehyde => cis-3-Chloroacrylic acid. cis-3-Chloroallyl aldehyde + H2O <=> cis-3-Chloroacrylic acid + 2 H+ (R05238, EC 1.2.1.3). Catalysed by aldehyde dehydrogenase (NAD+): BV401_14780, BV401_21455.

The pathway described above: Chloroalkane and chloroalkene degradation - Streptomyces malaysiensis subsp. malaysiensis CGMCC0516
KEGG pathway sauo00625
Class: Metabolism > Xenobiotics biodegradation and metabolism
